Cardiolipin Biosynthesis CL(8:0/14:0/22:0/25:0) (SMP0309032)

Organism: Mus musculus
Category: Metabolite Pathway / Metabolic

Summary:
Cardiolipin (CL) is an important component of the inner mitochondrial membrane where it constitutes about 20% of the total lipid composition. It is essential for the optimal function of numerous enzymes that are involved in mitochondrial energy metabolism (Wikipedia). Cardiolipin biosynthesis occurs mainly in the mitochondria, but there also exists an alternative synthesis route for CDP-diacylglycerol that takes place in the endoplasmic reticulum. This second route may supplement this pathway. All membrane-localized enzymes are coloured dark green in the image. First, dihydroxyacetone phosphate (or glycerone phosphate) from glycolysis is used by the cytosolic enzyme glycerol-3-phosphate dehydrogenase [NAD(+)] to synthesize sn-glycerol 3-phosphate. Second, the mitochondrial outer membrane enzyme glycerol-3-phosphate acyltransferase esterifies an acyl-group to the sn-1 position of sn-glycerol 3-phosphate to form 1-acyl-sn-glycerol 3-phosphate (lysophosphatidic acid or LPA). Third, the enzyme 1-acyl-sn-glycerol-3-phosphate acyltransferase converts LPA into phosphatidic acid (PA or 1,2-diacyl-sn-glycerol 3-phosphate) by esterifying an acyl-group to the sn-2 position of the glycerol backbone. PA is then transferred to the inner mitochondrial membrane to continue cardiolipin synthesis. Fourth, magnesium-dependent phosphatidate cytidylyltransferase catalyzes the conversion of PA into CDP-diacylglycerol. Fifth, CDP-diacylglycerol--glycerol-3-phosphate 3-phosphatidyltransferase synthesizes phosphatidylglycerophosphate (PGP). Sixth, phosphatidylglycerophosphatase and protein-tyrosine phosphatase dephosphorylates PGP to form phosphatidylglycerol (PG). Last, cardiolipin synthase catalyzes the synthesis of cardiolipin by transferring a phosphatidyl group from a second CDP-diacylglycerol to PG. It requires a divalent metal cation cofactor.

Reactions among these elements:
1. Dihydroxyacetone phosphate + NADH => Glycerol 3-phosphate + NAD; catalysed by Glycerol-3-phosphate dehydrogenase [NAD(+)], cytoplasmic (Gpd1)
2. Octanoyl-CoA + Glycerol 3-phosphate => Coenzyme A + LysoPA(8:0/0:0); catalysed by Glycerol-3-phosphate acyltransferase (Gpam)
3. LysoPA(8:0/0:0) + Tetradecanoyl-CoA  => Coenzyme A + PA(8:0/14:0); catalysed by 1-Acyl-sn-glycerol-3-phosphate acyltransferase epsilon

Proteins:
Glycerol-3-phosphate dehydrogenase [NAD(+)], cytoplasmic (Gpd1, P13707); Glycerol-3-phosphate dehydrogenase [NAD(+)], cytoplasmic (Gpd1, Q5DTS5); 1-Acyl-sn-glycerol-3-phosphate acyltransferase epsilon (Agpat5, Q9D1E8); 1-acyl-sn-glycerol-3-phosphate acyltransferase epsilon (Agpat5, Q8CGN6); Phosphatidate cytidylyltransferase 2 (Cds2, Q99L43); Phosphatidate cytidylyltransferase 2 (Cds2, Q6NSU1); CDP-diacylglycerol--glycerol-3-phosphate 3-phosphatidyltransferase, mitochondrial (Pgs1, Q8BHF7); CDP-diacylglycerol--glycerol-3-phosphate 3-phosphatidyltransferase, mitochondrial (Pgs1, Q8R4R7); Phosphatidylglycerophosphatase and protein-tyrosine phosphatase 1 (Ptpmt1, Q66GT5); Phosphatidylglycerophosphatase and protein-tyrosine phosphatase 1 (Ptpmt1, Q9D622); Glycerol-3-phosphate acyltransferase; Cardiolipin synthase

Genes in the diagram:
Gpam, Crls1

Metabolites:
CDP-DG(22:0/25:0); Coenzyme A; Cytidine monophosphate; Cytidine triphosphate; Dihydroxyacetone phosphate; Glycerol 3-phosphate; Hydrogen Ion; LysoPA(8:0/0:0); NAD; NADH; Octanoyl-CoA; PA(8:0/14:0); PG(16:0/16:0); Phosphate; Pyrophosphate; Tetradecanoyl-CoA ; Water

References:
PMID 3027100, PMID 3755721, PMID 3015943, PMID 1721057, PMID 16682971, PMID 16141072